Selenocompound metabolism in an organism or community that the file does not name
Subsystem of 1496.6001.PATRIC.KEGGprot.bhi (csbl/cdifficile_diet_interactions), a genome-scale metabolic model of an organism or community that the file does not name. It holds 8 reactions and 25 genes.
The model file names no subsystems; reactions are grouped by the subsystem or pathway that their identifiers have in BiGG, VMH, KEGG or MetaCyc, so a group may be only a fragment of its pathway.
The model names genes by KEGG entries, such as cdf:CD630_27330. These are probably homologs, not this organism's own genes.

1. Selenocystathionine L-homocysteine-lyase (deaminating), EC 4.4.1.8
   Selenocystathionine + H2O <=> Selenohomocysteine + NH3 + Pyruvate  (cytosol)
   Genes: cdf:CD630_27330 or cdc:CD196_1806 or cdc:CD196_2817 or fpe:Ferpe_0257 or cdc:CD196_2330 or cdf:CD630_26960 or cdf:CD630_34410

2. 5-methyltetrahydropteroyltri-L-glutamate:L-selenohomocysteine Se-methyltransferase, EC 2.1.1.13, 2.1.1.14
   5-Methyltetrahydropteroyltri-L-glutamate + Selenohomocysteine <=> Tetrahydropteroyltri-L-glutamate + Selenomethionine  (cytosol)
   Genes: eel:EUBELI_01383 or cdf:CD630_35960

3. Selenomethionine methanethiol-lyase (deaminating), EC 4.4.1.1, 4.4.1.11
   Selenomethionine + H2O <=> Methaneselenol + NH3 + 2-Oxobutyrate  (cytosol)
   Genes: cdf:CD630_35770 or cbi:CLJ_B0032

4. methaneselenol:NADP+ oxidoreductase, EC 1.8.1.9
   Methylselenic acid + 2 NADPH + 3 H+ <=> Methaneselenol + 2 H2O + 2 NADP  (cytosol)
   Genes: pdc:CDIF630_01876 or cdf:CD630_21170 or mkr:MKOR_10210 or chy:CHY_0560 or cdf:CD630_23560

5. Hydrogen selenide:NADP+ oxidoreductase, EC 1.8.1.-, 1.8.1.9
   Selenite + 3 NADPH + 4 H+ <=> Selenide + 3 H2O + 3 NADP  (cytosol)
   Genes: pdc:CDIF630_01876 or cdf:CD630_21170 or mkr:MKOR_10210 or chy:CHY_0560 or cdf:CD630_23560

6. Selenide,Water Dikinase, EC 2.7.9.3
   H2O + ATP + Selenide <=> Phosphate + AMP + H+ + Selenophosphate  (cytosol)
   Genes: cdf:CD630_24960

7. Selenocysteine synthase, EC 2.9.1.1
   Selenophosphate + L-Seryl-tRNA(Sec) <=> L-Selenocysteinyl-tRNA(Sec) + Phosphate + 2 H+  (cytosol)
   Genes: cdc:CD196_2340 or yfr:AW19_2793

8. ATP:selenate adenylyltransferase, EC 2.7.7.4
   Selenate + ATP <=> PPi + Adenylylselenate  (cytosol)
   Genes: siw:GH266_22410 or dvn:HQ394_03370 or ebi:EbC_35320 or azz:DEW08_13305 or age:AA314_06455 or cace:CACET_c13400